Model Exported from COBRA Toolbox (lzh0321/dMORP-different-pH): 8. Metabolism of cofactors and vitamins (part 1 of 11)
Organism: an organism or community that the file does not name
1529 reactions and 554 genes.

reaction | equation | compartment | EC | gene rule | PMID
R0049: ATP:L-rhamnulose 1-phosphotransferase | ATP [cytoplasm] + L-Xylulose [cytoplasm] + 0.155287 prot_standard [unknownCompartment3] => ADP [cytoplasm] + L-Xylulose-1-phosphate [cytoplasm] | several | - | - | -
R0047: L-xylulose 1-phosphate glycolaldehyde-lyase (glycerone-phosphate-forming) | L-Xylulose-1-phosphate [cytoplasm] + 0.0540905 prot-A0A8B4BVG8 [unknownCompartment3] => Glycerone-phosphate [cytoplasm] + Glycolaldehyde [cytoplasm] | several | - | SAMN02745208_01628 | -
R0006_REV: D-Glyceraldehyde-3-phosphate ketol-isomerase (reversible) | Glycerone-phosphate [cytoplasm] + 4.90866e-06 prot-A0A8B4BWT2 [unknownCompartment3] => Glyceraldehyde3-phosphate [cytoplasm] | several | - | SAMN02745208_02565 | -
R0006: D-Glyceraldehyde-3-phosphate ketol-isomerase | Glyceraldehyde3-phosphate [cytoplasm] + 4.90866e-06 prot-A0A8B4BWT2 [unknownCompartment3] => Glycerone-phosphate [cytoplasm] | several | - | SAMN02745208_02565 | -
R0008_REV_EXP_1: D-Fructose-1,6-bisphosphate D-glyceraldehyde-3-phosphate-lyase (reversible) | Glyceraldehyde3-phosphate [cytoplasm] + Glycerone-phosphate [cytoplasm] + 0.131486 prot-A0A8B4BYP2 [unknownCompartment3] => D-Fructose1-6-bisphosphate [cytoplasm] | several | - | SAMN02745208_02692 | -
R0005: D-Fructose-1,6-bisphosphate 1-phosphohydrolase | D-Fructose1-6-bisphosphate [cytoplasm] + H2O [cytoplasm] + 0.0528619 prot-A0A8B4C0B0 [unknownCompartment3] => D-fructose-6-phosphate [cytoplasm] + Phosphate [cytoplasm] | several | - | SAMN02745208_02689 | -
R0012_REV: D-Glucose-6-phosphate ketol-isomerase (reversible) | D-fructose-6-phosphate [cytoplasm] + 0.00418168 prot-A0A8B4BY73 [unknownCompartment3] => Glucose-6-phosphate [cytoplasm] | several | - | SAMN02745208_02384 | -
R0012: D-Glucose-6-phosphate ketol-isomerase | Glucose-6-phosphate [cytoplasm] + 0.00418168 prot-A0A8B4BY73 [unknownCompartment3] => D-fructose-6-phosphate [cytoplasm] | several | - | SAMN02745208_02384 | -
R0024: ATP:D-fructose-6-phosphate 1-phosphotransferase | ATP [cytoplasm] + D-fructose-6-phosphate [cytoplasm] + 0.0266495 prot-A0A8B4BQN2 [unknownCompartment3] => ADP [cytoplasm] + D-Fructose1-6-bisphosphate [cytoplasm] | several | - | SAMN02745208_00148 | -
R0008_EXP_1: D-Fructose-1,6-bisphosphate D-glyceraldehyde-3-phosphate-lyase | D-Fructose1-6-bisphosphate [cytoplasm] + 0.131486 prot-A0A8B4BYP2 [unknownCompartment3] => Glyceraldehyde3-phosphate [cytoplasm] + Glycerone-phosphate [cytoplasm] | several | - | SAMN02745208_02692 | -
R0007_EXP_1: D-Glyceraldehyde-3-phosphate:NADP+ oxidoreductase(phosphorylating) | Glyceraldehyde3-phosphate [cytoplasm] + NAD [cytoplasm] + Phosphate [cytoplasm] + 0.0227407 prot-A0A8B4BYN3 [unknownCompartment3] => 1-3-Bisphospho-D-glycerate [cytoplasm] + H+ [cytoplasm] + NADH [cytoplasm] | several | - | SAMN02745208_02567 | -
R0007_REV_EXP_1: D-Glyceraldehyde-3-phosphate:NADP+ oxidoreductase(phosphorylating) (reversible) | 1-3-Bisphospho-D-glycerate [cytoplasm] + H+ [cytoplasm] + NADH [cytoplasm] + 0.136568 prot-A0A8B4BYN3 [unknownCompartment3] => Glyceraldehyde3-phosphate [cytoplasm] + NAD [cytoplasm] + Phosphate [cytoplasm] | several | - | SAMN02745208_02567 | -
R0007_EXP_2: D-Glyceraldehyde-3-phosphate:NADP+ oxidoreductase(phosphorylating) | Glyceraldehyde3-phosphate [cytoplasm] + NAD [cytoplasm] + Phosphate [cytoplasm] + 0.0235828 prot-A0A8B4BVH8 [unknownCompartment3] => 1-3-Bisphospho-D-glycerate [cytoplasm] + H+ [cytoplasm] + NADH [cytoplasm] | several | - | SAMN02745208_02161 | -
R0007_REV_EXP_2: D-Glyceraldehyde-3-phosphate:NADP+ oxidoreductase(phosphorylating) (reversible) | 1-3-Bisphospho-D-glycerate [cytoplasm] + H+ [cytoplasm] + NADH [cytoplasm] + 0.141625 prot-A0A8B4BVH8 [unknownCompartment3] => Glyceraldehyde3-phosphate [cytoplasm] + NAD [cytoplasm] + Phosphate [cytoplasm] | several | - | SAMN02745208_02161 | -
R0008_REV_EXP_2: D-Fructose-1,6-bisphosphate D-glyceraldehyde-3-phosphate-lyase (reversible) | Glyceraldehyde3-phosphate [cytoplasm] + Glycerone-phosphate [cytoplasm] + 0.142705 prot-A0A8B4BY51 [unknownCompartment3] => D-Fructose1-6-bisphosphate [cytoplasm] | several | - | SAMN02745208_02362 | -
R0008_EXP_2: D-Fructose-1,6-bisphosphate D-glyceraldehyde-3-phosphate-lyase | D-Fructose1-6-bisphosphate [cytoplasm] + 0.142705 prot-A0A8B4BY51 [unknownCompartment3] => Glyceraldehyde3-phosphate [cytoplasm] + Glycerone-phosphate [cytoplasm] | several | - | SAMN02745208_02362 | -
R0033: Sedoheptulose-7-phosphate:D-glyceraldehyde-3-phosphate | Glyceraldehyde3-phosphate [cytoplasm] + Sedoheptulose7-phosphate [cytoplasm] + 0.166418 prot-A0A8B4BSP5 [unknownCompartment3] => D-Xylulose5-phosphate [cytoplasm] + Ribose-5-phosphate [cytoplasm] | several | - | SAMN02745208_00274 | -
R0031_REV: D-Ribulose-5-phosphate 3-epimerase (reversible) | D-Xylulose5-phosphate [cytoplasm] + 0.000913459 prot-A0A8B4BVM4 [unknownCompartment3] => D-Ribulose5-phosphate [cytoplasm] | several | - | SAMN02745208_02215 | -
R0028_REV_EXP_1: D-Ribose-5-phosphate ketol-isomerase (reversible) | D-Ribulose5-phosphate [cytoplasm] + 0.000131052 prot-A0A8B4BWY7 [unknownCompartment3] => Ribose-5-phosphate [cytoplasm] | several | - | SAMN02745208_02265 | -
R0026: ATP:D-ribose-5-phosphate pyrophosphotransferase | ATP [cytoplasm] + Ribose-5-phosphate [cytoplasm] + 14.7639 prot-A0A8B4BUQ3 [unknownCompartment3] => AMP [cytoplasm] + PRPP [cytoplasm] | several | - | SAMN02745208_01025 | -
R0026_REV: ATP:D-ribose-5-phosphate pyrophosphotransferase (reversible) | AMP [cytoplasm] + PRPP [cytoplasm] + 0.0313317 prot-A0A8B4BUQ3 [unknownCompartment3] => ATP [cytoplasm] + Ribose-5-phosphate [cytoplasm] | several | - | SAMN02745208_01025 | -
R0027_REV_EXP_1: ATP:D-ribose 5-phosphotransferase (reversible) | ADP [cytoplasm] + Ribose-5-phosphate [cytoplasm] + 0.20546 prot-A0A8B4BV84 [unknownCompartment3] => ATP [cytoplasm] + D-Ribose [cytoplasm] | several | - | SAMN02745208_02116 | -
R0027_EXP_1: ATP:D-ribose 5-phosphotransferase | ATP [cytoplasm] + D-Ribose [cytoplasm] + 0.20546 prot-A0A8B4BV84 [unknownCompartment3] => ADP [cytoplasm] + Ribose-5-phosphate [cytoplasm] | several | - | SAMN02745208_02116 | -
R0027_REV_EXP_2: ATP:D-ribose 5-phosphotransferase (reversible) | ADP [cytoplasm] + Ribose-5-phosphate [cytoplasm] + 0.212694 prot-A0A8B4BVP8 [unknownCompartment3] => ATP [cytoplasm] + D-Ribose [cytoplasm] | several | - | SAMN02745208_02109 | -
R0027_EXP_2: ATP:D-ribose 5-phosphotransferase | ATP [cytoplasm] + D-Ribose [cytoplasm] + 0.212694 prot-A0A8B4BVP8 [unknownCompartment3] => ADP [cytoplasm] + Ribose-5-phosphate [cytoplasm] | several | - | SAMN02745208_02109 | -
R0028_EXP_1: D-Ribose-5-phosphate ketol-isomerase | Ribose-5-phosphate [cytoplasm] + 0.000131052 prot-A0A8B4BWY7 [unknownCompartment3] => D-Ribulose5-phosphate [cytoplasm] | several | - | SAMN02745208_02265 | -
R0028_REV_EXP_2: D-Ribose-5-phosphate ketol-isomerase (reversible) | D-Ribulose5-phosphate [cytoplasm] + 8.42788e-05 prot-A0A8B4BXL7 [unknownCompartment3] => Ribose-5-phosphate [cytoplasm] | several | - | SAMN02745208_03021 | -
R0028_EXP_2: D-Ribose-5-phosphate ketol-isomerase | Ribose-5-phosphate [cytoplasm] + 8.42788e-05 prot-A0A8B4BXL7 [unknownCompartment3] => D-Ribulose5-phosphate [cytoplasm] | several | - | SAMN02745208_03021 | -
R0031: D-Ribulose-5-phosphate 3-epimerase | D-Ribulose5-phosphate [cytoplasm] + 0.000913459 prot-A0A8B4BVM4 [unknownCompartment3] => D-Xylulose5-phosphate [cytoplasm] | several | - | SAMN02745208_02215 | -
R0032: D-Xylulose 5-phosphate D-glyceraldehyde-3-phosphate-lyase | D-Xylulose5-phosphate [cytoplasm] + Phosphate [cytoplasm] + 0.0745681 prot-A0A8B4BX71 [unknownCompartment3] => Acetylphosphate [cytoplasm] + Glyceraldehyde3-phosphate [cytoplasm] + H2O [cytoplasm] | several | - | SAMN02745208_02836 | -
R0098_REV: Acetyl-CoA:orthophosphate acetyltransferase (reversible) | Acetylphosphate [cytoplasm] + CoA [cytoplasm] + 0.00187744 prot-A0A8B4BUC8 [unknownCompartment3] => Acetyl-CoA [cytoplasm] + Phosphate [cytoplasm] | several | - | SAMN02745208_01828 | -
R0088: Acetyl-CoA:D-glucosamine-1-phosphate N-acetyltransferase | Acetyl-CoA [cytoplasm] + D-Glucosamine1-phosphate [cytoplasm] + 0.0160623 prot-A0A8B4BRS2 [unknownCompartment3] => CoA [cytoplasm] + N-Acetyl-D-glucosamine1-phosphate [cytoplasm] | several | - | SAMN02745208_01026 | -
R0081: UTP:N-acetyl-alpha-D-glucosamine-1-phosphate uridylyltransferase | N-Acetyl-D-glucosamine1-phosphate [cytoplasm] + UTP [cytoplasm] + 3.88133 prot-A0A8B4BRS2 [unknownCompartment3] => PPi [cytoplasm] + UDP-N-acetylglucosamine [cytoplasm] | several | - | SAMN02745208_01026 | -
R0082_EXP_1: Phosphoenolpyruvate:UDP-N-acetyl-D-glucosamine | Phosphoenolpyruvate [cytoplasm] + UDP-N-acetylglucosamine [cytoplasm] + 2.66725 prot-A0A8B4BYY5 [unknownCompartment3] => Phosphate [cytoplasm] + UDP-N-acetylglucosamine-enolpyruvate [cytoplasm] | several | - | SAMN02745208_02690 | -
R0087: UDP-N-acetylmuramate:NADP+ oxidoreductase | H+ [cytoplasm] + NADPH [cytoplasm] + UDP-N-acetylglucosamine-enolpyruvate [cytoplasm] + 4.36464 prot-A0A8B4BW04 [unknownCompartment3] => NADP [cytoplasm] + UDP-MurNAc [cytoplasm] | several | - | SAMN02745208_02099 | -
R0368: UDP-N-acetylmuramate:L-alanine ligase (ADP-forming) | ATP [cytoplasm] + L-Alanine [cytoplasm] + UDP-MurNAc [cytoplasm] + 13.6567 prot-A0A8B4BQU0 [unknownCompartment3] => ADP [cytoplasm] + Phosphate [cytoplasm] + UDP-N-acetylmuramoyl-L-alanine [cytoplasm] | several | - | SAMN02745208_00209 | -
R0367: UDP-N-acetylmuramoyl-L-alanine:D-glutamate ligase(ADP-forming) | ATP [cytoplasm] + D-Glutamate [cytoplasm] + UDP-N-acetylmuramoyl-L-alanine [cytoplasm] + 1.77704 prot-A0A8B4BR92 [unknownCompartment3] => ADP [cytoplasm] + Phosphate [cytoplasm] + UDP-N-acetylmuramoyl-L-alanyl-D-glutamate [cytoplasm] | several | - | SAMN02745208_00375 | -
R0436: UDP-N-acetylmuramoyl-L-alanyl-D-glutamate:meso-2,6- | ATP [cytoplasm] + UDP-N-acetylmuramoyl-L-alanyl-D-glutamate [cytoplasm] + meso-2-6-Diaminopimelate [cytoplasm] + 11.5169 prot-A0A8B4BSZ4 [unknownCompartment3] => ADP [cytoplasm] + Phosphate [cytoplasm] + UDP-N-acetylmuramoyl-L-alanyl-D-gamma-glutamyl-meso-2-6-diaminopimelate [cytoplasm] | several | - | SAMN02745208_00378 | -
R0440: UDP-N-acetylmuramoyl-L-alanyl-D-glutamyl-meso-2,6- | ATP [cytoplasm] + D-Ala-D-Ala [cytoplasm] + UDP-N-acetylmuramoyl-L-alanyl-D-gamma-glutamyl-meso-2-6-diaminopimelate [cytoplasm] + 8.31363 prot-A0A8B4BWV8 [unknownCompartment3] => ADP [cytoplasm] + Phosphate [cytoplasm] + UDP-N-acetylmuramoyl-L-alanyl-D-glutamyl-meso-2,6-diaminopimeloyl-D-alanyl-D-alanine [cytoplasm] | several | - | SAMN02745208_02234 | -
R0495: UDPMurAc(oyl-L-Ala-D-gamma-Glu-L-Lys-D-Ala-D-Ala):undecaprenyl- | Undecaprenylphosphate [cytoplasm] + UDP-N-acetylmuramoyl-L-alanyl-D-glutamyl-meso-2,6-diaminopimeloyl-D-alanyl-D-alanine [cytoplasm] + 1.84876 prot-A0A8B4BQT3 [unknownCompartment3] => UMP [cytoplasm] + Undecaprenyl-diphospho-N-acetylmuramoyl-L-alanyl-D-glutamyl-meso-2,6-diaminopimeloyl-D-alanyl-D-alanine [cytoplasm] | several | - | SAMN02745208_00376 | -
R0285: ATP:UMP phosphotransferase | ATP [cytoplasm] + UMP [cytoplasm] + 0.013303 prot-A0A8B4BS82 [unknownCompartment3] => ADP [cytoplasm] + UDP [cytoplasm] | several | - | SAMN02745208_00101 | -
R0738_REV: UDP-N-acetylmuramoyl-L-alanyl-D-glutamyl-meso-2,6-diaminopimelyl-D-alanyl-D-alanine:di-trans,poly-cis-undecaprenyl phosphate phospho-N-acetylmuramoyl-pentapeptide-transferase (reversible) | MurAc [cytoplasm] + UMP [cytoplasm] + 1.84876 prot-A0A8B4BQT3 [unknownCompartment3] => UDPMurNAc [cytoplasm] + Undecaprenylphosphate [cytoplasm] | several | - | SAMN02745208_00376 | -
R0738: UDP-N-acetylmuramoyl-L-alanyl-D-glutamyl-meso-2,6-diaminopimelyl-D-alanyl-D-alanine:di-trans,poly-cis-undecaprenyl phosphate phospho-N-acetylmuramoyl-pentapeptide-transferase | UDPMurNAc [cytoplasm] + Undecaprenylphosphate [cytoplasm] + 1.84876 prot-A0A8B4BQT3 [unknownCompartment3] => MurAc [cytoplasm] + UMP [cytoplasm] | several | - | SAMN02745208_00376 | -
R0739: UDP-N-acetylglucosamine--N-acetylmuramyl-(pentapeptide) pyrophosphoryl-undecaprenol N-acetylglucosamine transferase | MurAc [cytoplasm] + UDP-N-acetylglucosamine [cytoplasm] + 12.0355 prot-A0A8B4BRA0 [unknownCompartment3] => UDP [cytoplasm] + Undecaprenyl-diphospho-N-acetylmuramoyl-(N-acetylglucosamine)-L-alanyl-gamma-D-glutamyl-L-lysyl-D-alanyl-D-alanine [cytoplasm] | several | - | SAMN02745208_00373 | -
R0765: UDP-N-acetylglucosaminemdashundecaprenyl-phosphate N-acetylglucosaminephosphotransferase;undecaprenyl-phosphate N-acetylglucosaminyl 1-phosphate transferase | UDP-N-acetylglucosamine [cytoplasm] + Undecaprenylphosphate [cytoplasm] + 8.70347 prot-A0A8B4BTE6 [unknownCompartment3] => N-Acetyl-D-glucosaminyldiphosphoundecaprenol [cytoplasm] + UMP [cytoplasm] | several | - | SAMN02745208_01490 | -
R0733: N-acetylglucosaminyldiphosphoundecaprenol N-acetyl-beta-D-mannosaminyltransferase;UDP-N-acetylmannosamine transferase | N-Acetyl-D-glucosaminyldiphosphoundecaprenol [cytoplasm] + UDP-N-acetyl-D-mannosamine [cytoplasm] + 0.552083 prot-A0A8B4BSJ9 [unknownCompartment3] => N-Acetyl-beta-D-mannosaminyl-1-4-N-acetyl-D-glucosaminyldiphosphoundecaprenol [cytoplasm] + UDP [cytoplasm] | several | - | SAMN02745208_01233 | -
R0493: UDP-N-acetylglucosamine-N-acetylmuramyl-(pentapeptide)pyrophosphoryl-undecaprenol N-acetylglucosamine transferase | UDP-N-acetylglucosamine [cytoplasm] + Undecaprenyl-diphospho-N-acetylmuramoyl-L-alanyl-D-glutamyl-meso-2,6-diaminopimeloyl-D-alanyl-D-alanine [cytoplasm] + 12.0355 prot-A0A8B4BRA0 [unknownCompartment3] => UDP [cytoplasm] + Undecaprenyl-diphospho-N-acetylmuramoyl-(N-acetylglucosamine)-L-ala-D-glu-meso-2,6-diaminopimeloyl-D-ala-D-ala [cytoplasm] | several | - | SAMN02745208_00373 | -
R0082_EXP_2: Phosphoenolpyruvate:UDP-N-acetyl-D-glucosamine | Phosphoenolpyruvate [cytoplasm] + UDP-N-acetylglucosamine [cytoplasm] + 2.7283 prot-A0A8B4BV53 [unknownCompartment3] => Phosphate [cytoplasm] + UDP-N-acetylglucosamine-enolpyruvate [cytoplasm] | several | - | SAMN02745208_02014 | -
R0097: acetaldehyde:NAD+ oxidoreductase (CoA-acetylating) | Acetyl-CoA [cytoplasm] + H+ [cytoplasm] + NADH [cytoplasm] + 1.54312 prot-A0A8B4BUT8 [unknownCompartment3] => Acetaldehyde [cytoplasm] + CoA [cytoplasm] + NAD [cytoplasm] | several | - | SAMN02745208_01345 | -
R0105_REV: Acetaldehyde:NAD+ oxidoreductase (reversible) | Acetaldehyde [cytoplasm] + H2O [cytoplasm] + NAD [cytoplasm] + 0.0608854 prot-A0A8B4BWS1 [unknownCompartment3] => Acetate [cytoplasm] + H+ [cytoplasm] + NADH [cytoplasm] | several | - | SAMN02745208_02379 | -
R0084_REV: N-Acetyl-D-glucosamine-6-phosphate amidohydrolase (reversible) | Acetate [cytoplasm] + D-Glucosamine-phosphate [cytoplasm] + 0.00436824 prot-A0A8B4BUB9 [unknownCompartment3] => H2O [cytoplasm] + N-Acetyl-D-glucosamine-6-phosphate [cytoplasm] | several | - | SAMN02745208_01496 | -
R0084: N-Acetyl-D-glucosamine-6-phosphate amidohydrolase | H2O [cytoplasm] + N-Acetyl-D-glucosamine-6-phosphate [cytoplasm] + 0.00436824 prot-A0A8B4BUB9 [unknownCompartment3] => Acetate [cytoplasm] + D-Glucosamine-phosphate [cytoplasm] | several | - | SAMN02745208_01496 | -
R0099_EXP_1: Acetate:CoA ligase (AMP-forming) | ATP [cytoplasm] + Acetate [cytoplasm] + CoA [cytoplasm] + 0.00174784 prot-A0A8B4BT27 [unknownCompartment3] => AMP [cytoplasm] + Acetyl-CoA [cytoplasm] + PPi [cytoplasm] | several | - | SAMN02745208_00170 | -
R0098: Acetyl-CoA:orthophosphate acetyltransferase | Acetyl-CoA [cytoplasm] + Phosphate [cytoplasm] + 0.00216531 prot-A0A8B4BUC8 [unknownCompartment3] => Acetylphosphate [cytoplasm] + CoA [cytoplasm] | several | - | SAMN02745208_01828 | -
R0101_REV_EXP_1: ATP:acetate phosphotransferase (reversible) | ADP [cytoplasm] + Acetylphosphate [cytoplasm] + 0.00342627 prot-A0A8B4BSN4 [unknownCompartment3] => ATP [cytoplasm] + Acetate [cytoplasm] | several | - | SAMN02745208_00163 | -
R0099_EXP_2: Acetate:CoA ligase (AMP-forming) | ATP [cytoplasm] + Acetate [cytoplasm] + CoA [cytoplasm] + 0.00191356 prot-A0A8B4BT58 [unknownCompartment3] => AMP [cytoplasm] + Acetyl-CoA [cytoplasm] + PPi [cytoplasm] | several | - | SAMN02745208_00201 | -
R0100_EXP_1: Acetyl-CoA:acetyl-CoA C-acetyltransferase | 2 Acetyl-CoA [cytoplasm] + 10.8839 prot-A0A8B4BUV8 [unknownCompartment3] => Acetoacetyl-CoA [cytoplasm] + CoA [cytoplasm] | several | - | SAMN02745208_01843 | -
R0100_REV_EXP_1: Acetyl-CoA:acetyl-CoA C-acetyltransferase (reversible) | Acetoacetyl-CoA [cytoplasm] + CoA [cytoplasm] + 2.28561e-06 prot-A0A8B4BUV8 [unknownCompartment3] => 2 Acetyl-CoA [cytoplasm] | several | - | SAMN02745208_01843 | -
R0100_EXP_2: Acetyl-CoA:acetyl-CoA C-acetyltransferase | 2 Acetyl-CoA [cytoplasm] + 10.9519 prot-A0A8B4BSG3 [unknownCompartment3] => Acetoacetyl-CoA [cytoplasm] + CoA [cytoplasm] | several | - | SAMN02745208_00991 | -
R0100_REV_EXP_2: Acetyl-CoA:acetyl-CoA C-acetyltransferase (reversible) | Acetoacetyl-CoA [cytoplasm] + CoA [cytoplasm] + 2.29989e-06 prot-A0A8B4BSG3 [unknownCompartment3] => 2 Acetyl-CoA [cytoplasm] | several | - | SAMN02745208_00991 | -
R0100_EXP_3: Acetyl-CoA:acetyl-CoA C-acetyltransferase | 2 Acetyl-CoA [cytoplasm] + 10.9016 prot-A0A8B4BYB3 [unknownCompartment3] => Acetoacetyl-CoA [cytoplasm] + CoA [cytoplasm] | several | - | SAMN02745208_01978 | -
R0100_REV_EXP_3: Acetyl-CoA:acetyl-CoA C-acetyltransferase (reversible) | Acetoacetyl-CoA [cytoplasm] + CoA [cytoplasm] + 2.28933e-06 prot-A0A8B4BYB3 [unknownCompartment3] => 2 Acetyl-CoA [cytoplasm] | several | - | SAMN02745208_01978 | -
R0100_EXP_4: Acetyl-CoA:acetyl-CoA C-acetyltransferase | 2 Acetyl-CoA [cytoplasm] + 10.7963 prot-A0A8B4BX50 [unknownCompartment3] => Acetoacetyl-CoA [cytoplasm] + CoA [cytoplasm] | several | - | SAMN02745208_01581 | -
R0100_REV_EXP_4: Acetyl-CoA:acetyl-CoA C-acetyltransferase (reversible) | Acetoacetyl-CoA [cytoplasm] + CoA [cytoplasm] + 2.26722e-06 prot-A0A8B4BX50 [unknownCompartment3] => 2 Acetyl-CoA [cytoplasm] | several | - | SAMN02745208_01581 | -
R0106: 3-Carboxy-3-hydroxy-4-methylpentanoate 3-methyl-2-oxobutanoate-lyase | 3-Methyl-2-oxobutanoate [cytoplasm] + Acetyl-CoA [cytoplasm] + H2O [cytoplasm] + 0.0345414 prot-A0A8B4BQR5 [unknownCompartment3] => 2-Isopropylmalate [cytoplasm] + CoA [cytoplasm] | several | - | SAMN02745208_00706 | -
R0411: 2-Isopropylmalate hydro-lyase | 2-Isopropylmalate [cytoplasm] + 0.163309 prot-A0A8B4BRP3 [unknownCompartment3] + 0.375264 prot-A0A8B4BUI1 [unknownCompartment3] => 2-Isopropylmaleate [cytoplasm] + H2O [cytoplasm] | several | - | SAMN02745208_00703 and SAMN02745208_00704 | -
R0411_REV: 2-Isopropylmalate hydro-lyase (reversible) | 2-Isopropylmaleate [cytoplasm] + H2O [cytoplasm] + 0.0132694 prot-A0A8B4BRP3 [unknownCompartment3] + 0.0304914 prot-A0A8B4BUI1 [unknownCompartment3] => 2-Isopropylmalate [cytoplasm] | several | - | SAMN02745208_00703 and SAMN02745208_00704 | -
R0776_REV: (2S)-2-isopropylmalate hydro-lyase (2-isopropylmaleate-forming);AT2G43090.1 (reversible) | 2-Isopropylmalate [cytoplasm] + 0.163309 prot-A0A8B4BRP3 [unknownCompartment3] + 0.375264 prot-A0A8B4BUI1 [unknownCompartment3] => 3-Isopropylmalate [cytoplasm] | several | - | SAMN02745208_00703 and SAMN02745208_00704 | -
R0412: 3-Isopropylmalate hydro-lyase | 3-Isopropylmalate [cytoplasm] + 0.108232 prot-A0A8B4BRP3 [unknownCompartment3] + 0.248703 prot-A0A8B4BUI1 [unknownCompartment3] => 2-Isopropylmaleate [cytoplasm] + H2O [cytoplasm] | several | - | SAMN02745208_00703 and SAMN02745208_00704 | -
R0412_REV: 3-Isopropylmalate hydro-lyase (reversible) | 2-Isopropylmaleate [cytoplasm] + H2O [cytoplasm] + 0.0132694 prot-A0A8B4BRP3 [unknownCompartment3] + 0.0304914 prot-A0A8B4BUI1 [unknownCompartment3] => 3-Isopropylmalate [cytoplasm] | several | - | SAMN02745208_00703 and SAMN02745208_00704 | -
R0415: 3-Isopropylmalate:NAD+ oxidoreductase | 3-Isopropylmalate [cytoplasm] + NAD [cytoplasm] + 0.394931 prot-A0A8B4BTW7 [unknownCompartment3] => 2-isopropyl-3-oxosuccinate [cytoplasm] + H+ [cytoplasm] + NADH [cytoplasm] | several | - | SAMN02745208_00705 | -
R0403: 2-Oxo-4-methyl-3-carboxypentanoate decarboxylation | 2-isopropyl-3-oxosuccinate [cytoplasm] + 0.103346 prot-A0A8B4BTW7 [unknownCompartment3] => 4MOP [cytoplasm] + CO2 [cytoplasm] | several | - | SAMN02745208_00705 | -
R0399_REV: L-leucine:NAD+ oxidoreductase(deaminating) (reversible) | 4MOP [cytoplasm] + H+ [cytoplasm] + NADH [cytoplasm] + NH3 [cytoplasm] + 0.03988 prot-A0A8B4BVY9 [unknownCompartment3] => H2O [cytoplasm] + L-Leucine [cytoplasm] + NAD [cytoplasm] | several | - | SAMN02745208_01512 | -
R0399: L-leucine:NAD+ oxidoreductase(deaminating) | H2O [cytoplasm] + L-Leucine [cytoplasm] + NAD [cytoplasm] + 1.11664 prot-A0A8B4BVY9 [unknownCompartment3] => 4MOP [cytoplasm] + H+ [cytoplasm] + NADH [cytoplasm] + NH3 [cytoplasm] | several | - | SAMN02745208_01512 | -
R0400_REV: L-Leucine:2-oxoglutarate aminotransferase (reversible) | 4MOP [cytoplasm] + L-Glutamate [cytoplasm] + 0.0103217 prot-A0A8B4BUZ6 [unknownCompartment3] => 2-Oxoglutarate [cytoplasm] + L-Leucine [cytoplasm] | several | - | SAMN02745208_02032 | -
R0016: 2-Oxoglutarate:Thiamin diphosphate 2-oxidoreductase(decarboxylating | 2-Oxoglutarate [cytoplasm] + TPP [cytoplasm] + 13.5473 prot-A0A8B4BTX8 [unknownCompartment3] => 3-Carboxy-1-hydroxypropyl-ThPP [cytoplasm] + CO2 [cytoplasm] | several | - | SAMN02745208_00664 | -
R0023: 3-Carboxy-1-hydroxypropyl-ThPP:lipoamde | 3-Carboxy-1-hydroxypropyl-ThPP [cytoplasm] + Lipoamide [cytoplasm] + 4.70774 prot-A0A8B4BTX8 [unknownCompartment3] => S-Succinyldihydrolipoamide [cytoplasm] + TPP [cytoplasm] | several | - | SAMN02745208_00664 | -
R0021_REV: succinyl-CoA:enzyme N6-(dihydrolipoyl)lysine S-succinyltransferase (reversible) | CoA [cytoplasm] + S-Succinyldihydrolipoamide [cytoplasm] + 4.61594 prot-A0A8B4BQM4 [unknownCompartment3] => Dihydrolipoamide [cytoplasm] + Succinyl-CoA [cytoplasm] | several | - | SAMN02745208_00663 | -
R0018_EXP_1: Dihydrolipoamide:NAD+ oxidoreductase | Dihydrolipoamide [cytoplasm] + NAD [cytoplasm] + 0.0154273 prot-A0A8B4BRE6 [unknownCompartment3] => H+ [cytoplasm] + Lipoamide [cytoplasm] + NADH [cytoplasm] | several | - | SAMN02745208_00426 | -
R0018_REV_EXP_1: Dihydrolipoamide:NAD+ oxidoreductase (reversible) | H+ [cytoplasm] + Lipoamide [cytoplasm] + NADH [cytoplasm] + 0.0213701 prot-A0A8B4BRE6 [unknownCompartment3] => Dihydrolipoamide [cytoplasm] + NAD [cytoplasm] | several | - | SAMN02745208_00426 | -
R0018_EXP_2: Dihydrolipoamide:NAD+ oxidoreductase | Dihydrolipoamide [cytoplasm] + NAD [cytoplasm] + 0.0150235 prot-A0A8B4BTR5 [unknownCompartment3] => H+ [cytoplasm] + Lipoamide [cytoplasm] + NADH [cytoplasm] | several | - | SAMN02745208_01573 | -
R0018_REV_EXP_2: Dihydrolipoamide:NAD+ oxidoreductase (reversible) | H+ [cytoplasm] + Lipoamide [cytoplasm] + NADH [cytoplasm] + 0.0208106 prot-A0A8B4BTR5 [unknownCompartment3] => Dihydrolipoamide [cytoplasm] + NAD [cytoplasm] | several | - | SAMN02745208_01573 | -
R0018_EXP_3: Dihydrolipoamide:NAD+ oxidoreductase | Dihydrolipoamide [cytoplasm] + NAD [cytoplasm] + 0.0153325 prot-A0A8B4BTI3 [unknownCompartment3] => H+ [cytoplasm] + Lipoamide [cytoplasm] + NADH [cytoplasm] | several | - | SAMN02745208_01511 | -
R0018_REV_EXP_3: Dihydrolipoamide:NAD+ oxidoreductase (reversible) | H+ [cytoplasm] + Lipoamide [cytoplasm] + NADH [cytoplasm] + 0.0212387 prot-A0A8B4BTI3 [unknownCompartment3] => Dihydrolipoamide [cytoplasm] + NAD [cytoplasm] | several | - | SAMN02745208_01511 | -
R0021: succinyl-CoA:enzyme N6-(dihydrolipoyl)lysine S-succinyltransferase | Dihydrolipoamide [cytoplasm] + Succinyl-CoA [cytoplasm] + 2.78827 prot-A0A8B4BQM4 [unknownCompartment3] => CoA [cytoplasm] + S-Succinyldihydrolipoamide [cytoplasm] | several | - | SAMN02745208_00663 | -
R0023_REV: 3-Carboxy-1-hydroxypropyl-ThPP:lipoamde (reversible) | S-Succinyldihydrolipoamide [cytoplasm] + TPP [cytoplasm] + 10.6706 prot-A0A8B4BTX8 [unknownCompartment3] => 3-Carboxy-1-hydroxypropyl-ThPP [cytoplasm] + Lipoamide [cytoplasm] | several | - | SAMN02745208_00664 | -
R0022_EXP_1: 2-(alpha-Hydroxyethyl)thiamine diphosphate:lipoamide | 2-Hydroxyethyl-ThPP [cytoplasm] + Lipoamide [cytoplasm] + 0.0205498 prot-A0A8B4BU27 [unknownCompartment3] + 0.0208768 prot-A0A8B4BX40 [unknownCompartment3] => S-Acetyldihydrolipoamide [cytoplasm] + TPP [cytoplasm] | several | - | SAMN02745208_01570 and SAMN02745208_01571 | -
R0020_EXP_1: acetyl-CoA:enzyme N6-(dihydrolipoyl)lysine S-acetyltransferase | CoA [cytoplasm] + S-Acetyldihydrolipoamide [cytoplasm] + 5.39259 prot-A0A8B4BTW1 [unknownCompartment3] => Acetyl-CoA [cytoplasm] + Dihydrolipoamide [cytoplasm] | several | - | SAMN02745208_01508 | -
R0109_EXP_1: Citrate oxaloacetate-lyase ((pro-3S)-CH2COO- -> acetyl-CoA) | Acetyl-CoA [cytoplasm] + H2O [cytoplasm] + Oxaloacetate [cytoplasm] + 0.0689704 prot-A0A8B4BQ77 [unknownCompartment3] => Citrate [cytoplasm] + CoA [cytoplasm] | several | - | SAMN02745208_00144 | -
R0118: citrate hydro-lyase | Citrate [cytoplasm] + 5.25797 prot-A0A8B4BRF4 [unknownCompartment3] => H2O [cytoplasm] + cis-Aconitate [cytoplasm] | several | - | SAMN02745208_00597 | -
R0118_REV: citrate hydro-lyase (reversible) | H2O [cytoplasm] + cis-Aconitate [cytoplasm] + 5.35908 prot-A0A8B4BRF4 [unknownCompartment3] => Citrate [cytoplasm] | several | - | SAMN02745208_00597 | -
R0650: aconitase | Citrate [cytoplasm] + 5.25797 prot-A0A8B4BRF4 [unknownCompartment3] => Isocitrate [cytoplasm] | several | - | SAMN02745208_00597 | -
R0019: Isocitrate:NADP+ oxidoreductase (decarboxylating) | Isocitrate [cytoplasm] + NADP [cytoplasm] + 0.050976 prot-A0A8B4BSL7 [unknownCompartment3] => H+ [cytoplasm] + NADPH [cytoplasm] + Oxalosuccinate [cytoplasm] | several | - | SAMN02745208_00143 | -
R0013: Oxalosuccinate:NADP+ oxidoreductase (decarboxylating) | Oxalosuccinate [cytoplasm] + 0.050976 prot-A0A8B4BSL7 [unknownCompartment3] => 2-Oxoglutarate [cytoplasm] + CO2 [cytoplasm] | several | - | SAMN02745208_00143 | -
R0127: beta-alanine:2-oxoglutarate aminotransferase | 2-Oxoglutarate [cytoplasm] + beta-Alanine [cytoplasm] + 0.29002 prot-A0A8B4BRD9 [unknownCompartment3] => 3-Oxopropanoate [cytoplasm] + L-Glutamate [cytoplasm] | several | - | SAMN02745208_00913 | -
R0125: 3-Oxopropanoate:NAD+ oxidoreductase (decarboxylating, CoA-acetylating) | 3-Oxopropanoate [cytoplasm] + CoA [cytoplasm] + NAD [cytoplasm] + 0.155287 prot_standard [unknownCompartment3] => Acetyl-CoA [cytoplasm] + CO2 [cytoplasm] + H+ [cytoplasm] + NADH [cytoplasm] | several | - | - | -
R0109_EXP_2: Citrate oxaloacetate-lyase ((pro-3S)-CH2COO- -> acetyl-CoA) | Acetyl-CoA [cytoplasm] + H2O [cytoplasm] + Oxaloacetate [cytoplasm] + 0.0697954 prot-A0A8B4BSX4 [unknownCompartment3] => Citrate [cytoplasm] + CoA [cytoplasm] | several | - | SAMN02745208_01366 | -
R0111: L-Malate glyoxylate-lyase (CoA-acetylating) | Acetyl-CoA [cytoplasm] + Glyoxylate [cytoplasm] + H2O [cytoplasm] + 0.109419 prot-A0A8B4BWA7 [unknownCompartment3] => CoA [cytoplasm] + L-Malate [cytoplasm] | several | - | SAMN02745208_01305 | -
R0014: Malate dehydrogenase (ubiquinone 8 as acceptor) | L-Malate [cytoplasm] + NAD [cytoplasm] + 0.00265167 prot-A0A8B4BPI5 [unknownCompartment3] => H+ [cytoplasm] + NADH [cytoplasm] + Oxaloacetate [cytoplasm] | several | - | SAMN02745208_00142 | -
R0014_REV: Malate dehydrogenase (ubiquinone 8 as acceptor) (reversible) | H+ [cytoplasm] + NADH [cytoplasm] + Oxaloacetate [cytoplasm] + 7.63226e-05 prot-A0A8B4BPI5 [unknownCompartment3] => L-Malate [cytoplasm] + NAD [cytoplasm] | several | - | SAMN02745208_00142 | -
R0017_REV: (S)-Malate hydro-lyase (reversible) | L-Malate [cytoplasm] + 0.0228163 prot-A0A8B4BQD0 [unknownCompartment3] => Fumarate [cytoplasm] + H2O [cytoplasm] | several | - | SAMN02745208_00551 | -
R0015_REV_EXP_1: Succinate:(acceptor) oxidoreductase (reversible) | Fumarate [cytoplasm] + Menaquinol-8 [cytoplasm] + 0.0719522 prot-A0A8B4BV48 [unknownCompartment3] => Menaquinone-8 [cytoplasm] + Succinate [cytoplasm] | several | - | SAMN02745208_01767 | -
R0015_EXP_1: Succinate:(acceptor) oxidoreductase | Menaquinone-8 [cytoplasm] + Succinate [cytoplasm] + 0.0691848 prot-A0A8B4BV48 [unknownCompartment3] => Fumarate [cytoplasm] + Menaquinol-8 [cytoplasm] | several | - | SAMN02745208_01767 | -
R0015_REV_EXP_2: Succinate:(acceptor) oxidoreductase (reversible) | Fumarate [cytoplasm] + Menaquinol-8 [cytoplasm] + 0.0318622 prot-A0A8B4BUN0 [unknownCompartment3] => Menaquinone-8 [cytoplasm] + Succinate [cytoplasm] | several | - | SAMN02745208_01766 | -
R0015_EXP_2: Succinate:(acceptor) oxidoreductase | Menaquinone-8 [cytoplasm] + Succinate [cytoplasm] + 0.0306368 prot-A0A8B4BUN0 [unknownCompartment3] => Fumarate [cytoplasm] + Menaquinol-8 [cytoplasm] | several | - | SAMN02745208_01766 | -
R0015_REV_EXP_3: Succinate:(acceptor) oxidoreductase (reversible) | Fumarate [cytoplasm] + Menaquinol-8 [cytoplasm] + 0.0254922 prot-A0A8B4BUP6 [unknownCompartment3] => Menaquinone-8 [cytoplasm] + Succinate [cytoplasm] | several | - | SAMN02745208_01768 | -
R0015_EXP_3: Succinate:(acceptor) oxidoreductase | Menaquinone-8 [cytoplasm] + Succinate [cytoplasm] + 0.0245118 prot-A0A8B4BUP6 [unknownCompartment3] => Fumarate [cytoplasm] + Menaquinol-8 [cytoplasm] | several | - | SAMN02745208_01768 | -
R0017: (S)-Malate hydro-lyase | Fumarate [cytoplasm] + H2O [cytoplasm] + 0.012301 prot-A0A8B4BQD0 [unknownCompartment3] => L-Malate [cytoplasm] | several | - | SAMN02745208_00551 | -
R0096: (S)-Malate:NADP+ oxidoreductase(oxaloacetate-decarboxylating) | L-Malate [cytoplasm] + NAD [cytoplasm] + 0.0939808 prot-A0A8B4BSD1 [unknownCompartment3] => CO2 [cytoplasm] + H+ [cytoplasm] + NADH [cytoplasm] + Pyruvate [cytoplasm] | several | - | SAMN02745208_00151 | -
R0004_EXP_1: (S)-Lactate:NAD+ oxidoreductase | H+ [cytoplasm] + NADH [cytoplasm] + Pyruvate [cytoplasm] + 0.00406342 prot-A0A8B4BV72 [unknownCompartment3] => L-Lactate [cytoplasm] + NAD [cytoplasm] | several | - | SAMN02745208_01212 | -
R0089: (R)-lactate hydro-lyase (adding N-acetyl-D-glucosamine 6-phosphate; N-acetylmuramate 6-phosphate-forming) | L-Lactate [cytoplasm] + N-Acetyl-D-glucosamine-6-phosphate [cytoplasm] + 1.53577 prot-A0A8B4BY29 [unknownCompartment3] => H2O [cytoplasm] + N-Acetylmuramate-6-phosphate [cytoplasm] | several | - | SAMN02745208_02934 | -
R0089_REV: (R)-lactate hydro-lyase (adding N-acetyl-D-glucosamine 6-phosphate; N-acetylmuramate 6-phosphate-forming) (reversible) | H2O [cytoplasm] + N-Acetylmuramate-6-phosphate [cytoplasm] + 1.53577 prot-A0A8B4BY29 [unknownCompartment3] => L-Lactate [cytoplasm] + N-Acetyl-D-glucosamine-6-phosphate [cytoplasm] | several | - | SAMN02745208_02934 | -
R0086: N-Acetyl-D-glucosamine 6-phosphate 2-epimerase | N-Acetyl-D-glucosamine-6-phosphate [cytoplasm] + 0.668914 prot-A0A8B4BRG2 [unknownCompartment3] => N-Acetyl-D-mannosamine-6-phosphate [cytoplasm] | several | - | SAMN02745208_00933 | -
R0086_REV: N-Acetyl-D-glucosamine 6-phosphate 2-epimerase (reversible) | N-Acetyl-D-mannosamine-6-phosphate [cytoplasm] + 0.668914 prot-A0A8B4BRG2 [unknownCompartment3] => N-Acetyl-D-glucosamine-6-phosphate [cytoplasm] | several | - | SAMN02745208_00933 | -
R0004_EXP_2: (S)-Lactate:NAD+ oxidoreductase | H+ [cytoplasm] + NADH [cytoplasm] + Pyruvate [cytoplasm] + 0.00423736 prot-A0A8B4BXX3 [unknownCompartment3] => L-Lactate [cytoplasm] + NAD [cytoplasm] | several | - | SAMN02745208_02788 | -
R0054: 2-dehydro-3-deoxy-D-gluconate-6-phosphate | Glyceraldehyde3-phosphate [cytoplasm] + Pyruvate [cytoplasm] + 555.739 prot-A0A8B4BVD2 [unknownCompartment3] => 2-Keto-3-deoxy-6-phosphogluconate [cytoplasm] | several | - | SAMN02745208_02108 | -
R0054_REV: 2-dehydro-3-deoxy-D-gluconate-6-phosphate (reversible) | 2-Keto-3-deoxy-6-phosphogluconate [cytoplasm] + 0.0840556 prot-A0A8B4BVD2 [unknownCompartment3] => Glyceraldehyde3-phosphate [cytoplasm] + Pyruvate [cytoplasm] | several | - | SAMN02745208_02108 | -
R0035: Sedoheptulose-7-phosphate:D-glyceraldehyde-3-phosphate | Glyceraldehyde3-phosphate [cytoplasm] + Sedoheptulose7-phosphate [cytoplasm] + 0.284049 prot-A0A8B4BXD8 [unknownCompartment3] => D-Erythrose4-phosphate [cytoplasm] + D-fructose-6-phosphate [cytoplasm] | several | - | SAMN02745208_02691 | -
R0035_REV: Sedoheptulose-7-phosphate:D-glyceraldehyde-3-phosphate (reversible) | D-Erythrose4-phosphate [cytoplasm] + D-fructose-6-phosphate [cytoplasm] + 0.284049 prot-A0A8B4BXD8 [unknownCompartment3] => Glyceraldehyde3-phosphate [cytoplasm] + Sedoheptulose7-phosphate [cytoplasm] | several | - | SAMN02745208_02691 | -
R0037: D-Fructose 6-phosphate:D-glyceraldehyde-3-phosphate glycolaldehyde | D-fructose-6-phosphate [cytoplasm] + Glyceraldehyde3-phosphate [cytoplasm] + 4.17038 prot-A0A8B4BSP5 [unknownCompartment3] => D-Erythrose4-phosphate [cytoplasm] + D-Xylulose5-phosphate [cytoplasm] | several | - | SAMN02745208_00274 | -
R0036_REV_EXP_1: Sedoheptulose 1,7-bisphosphate D-glyceraldehyde-3-phosphate-lyase (reversible) | D-Erythrose4-phosphate [cytoplasm] + Glycerone-phosphate [cytoplasm] + 0.142705 prot-A0A8B4BY51 [unknownCompartment3] => D-Sedoheptulose-1-7-bisphosphate [cytoplasm] | several | - | SAMN02745208_02362 | -
R0036_EXP_1: Sedoheptulose 1,7-bisphosphate D-glyceraldehyde-3-phosphate-lyase | D-Sedoheptulose-1-7-bisphosphate [cytoplasm] + 0.142705 prot-A0A8B4BY51 [unknownCompartment3] => D-Erythrose4-phosphate [cytoplasm] + Glycerone-phosphate [cytoplasm] | several | - | SAMN02745208_02362 | -
R0036_REV_EXP_2: Sedoheptulose 1,7-bisphosphate D-glyceraldehyde-3-phosphate-lyase (reversible) | D-Erythrose4-phosphate [cytoplasm] + Glycerone-phosphate [cytoplasm] + 0.131486 prot-A0A8B4BYP2 [unknownCompartment3] => D-Sedoheptulose-1-7-bisphosphate [cytoplasm] | several | - | SAMN02745208_02692 | -
R0036_EXP_2: Sedoheptulose 1,7-bisphosphate D-glyceraldehyde-3-phosphate-lyase | D-Sedoheptulose-1-7-bisphosphate [cytoplasm] + 0.131486 prot-A0A8B4BYP2 [unknownCompartment3] => D-Erythrose4-phosphate [cytoplasm] + Glycerone-phosphate [cytoplasm] | several | - | SAMN02745208_02692 | -
R0037_REV: D-Fructose 6-phosphate:D-glyceraldehyde-3-phosphate glycolaldehyde (reversible) | D-Erythrose4-phosphate [cytoplasm] + D-Xylulose5-phosphate [cytoplasm] + 0.166418 prot-A0A8B4BSP5 [unknownCompartment3] => D-fructose-6-phosphate [cytoplasm] + Glyceraldehyde3-phosphate [cytoplasm] | several | - | SAMN02745208_00274 | -
R0053_REV_EXP_1: rxn03644 (reversible) | D-fructose-6-phosphate [cytoplasm] + 88.9025 prot-A0A8B4BXE5 [unknownCompartment3] => D-arabino-6-Phospho-hex-3-ulose [cytoplasm] | several | - | SAMN02745208_02931 | -
R0052_EXP_1: D-arabino-hex-3-ulose-6-phosphate formaldehyde-lyase | D-arabino-6-Phospho-hex-3-ulose [cytoplasm] + 0.0341632 prot-A0A8B4BXE5 [unknownCompartment3] => Formaldehyde [cytoplasm] + Ribose-5-phosphate [cytoplasm] | several | - | SAMN02745208_02931 | -
R0052_REV_EXP_1: D-arabino-hex-3-ulose-6-phosphate formaldehyde-lyase  (reversible) | Formaldehyde [cytoplasm] + Ribose-5-phosphate [cytoplasm] + 0.0341632 prot-A0A8B4BXE5 [unknownCompartment3] => D-arabino-6-Phospho-hex-3-ulose [cytoplasm] | several | - | SAMN02745208_02931 | -
R0052_EXP_2: D-arabino-hex-3-ulose-6-phosphate formaldehyde-lyase | D-arabino-6-Phospho-hex-3-ulose [cytoplasm] + 0.0274651 prot-A0A8B4BYZ8 [unknownCompartment3] => Formaldehyde [cytoplasm] + Ribose-5-phosphate [cytoplasm] | several | - | SAMN02745208_02700 | -
R0052_REV_EXP_2: D-arabino-hex-3-ulose-6-phosphate formaldehyde-lyase  (reversible) | Formaldehyde [cytoplasm] + Ribose-5-phosphate [cytoplasm] + 0.0274651 prot-A0A8B4BYZ8 [unknownCompartment3] => D-arabino-6-Phospho-hex-3-ulose [cytoplasm] | several | - | SAMN02745208_02700 | -
R0053_EXP_1: rxn03644 | D-arabino-6-Phospho-hex-3-ulose [cytoplasm] + 24.3585 prot-A0A8B4BXE5 [unknownCompartment3] => D-fructose-6-phosphate [cytoplasm] | several | - | SAMN02745208_02931 | -
R0053_REV_EXP_2: rxn03644 (reversible) | D-fructose-6-phosphate [cytoplasm] + 19.6887 prot-A0A8B4BYZ8 [unknownCompartment3] => D-arabino-6-Phospho-hex-3-ulose [cytoplasm] | several | - | SAMN02745208_02700 | -
R0053_EXP_2: rxn03644 | D-arabino-6-Phospho-hex-3-ulose [cytoplasm] + 8.80077 prot-A0A8B4BYZ8 [unknownCompartment3] => D-fructose-6-phosphate [cytoplasm] | several | - | SAMN02745208_02700 | -
R0058_REV: D-Mannose-6-phosphate ketol-isomerase (reversible) | D-fructose-6-phosphate [cytoplasm] + 0.000153275 prot-A0A8B4BTG5 [unknownCompartment3] => D-Mannose-6-phosphate [cytoplasm] | several | - | SAMN02745208_01500 | -
R0058: D-Mannose-6-phosphate ketol-isomerase | D-Mannose-6-phosphate [cytoplasm] + 0.000153275 prot-A0A8B4BTG5 [unknownCompartment3] => D-fructose-6-phosphate [cytoplasm] | several | - | SAMN02745208_01500 | -
R0362_EXP_1: L-Glutamine:D-fructose-6-phosphate aminotransferase (hexose | D-fructose-6-phosphate [cytoplasm] + L-Glutamine [cytoplasm] + 0.514155 prot-A0A8B4BXG8 [unknownCompartment3] => D-Glucosamine-phosphate [cytoplasm] + L-Glutamate [cytoplasm] | several | - | SAMN02745208_02953 | -
R0083: D-Glucosamine-6-phosphate ketol-isomerase(deaminating) | D-Glucosamine-phosphate [cytoplasm] + H2O [cytoplasm] + 0.00417083 prot-A0A8B4BTW3 [unknownCompartment3] => D-fructose-6-phosphate [cytoplasm] + NH3 [cytoplasm] | several | - | SAMN02745208_01495 | -
R0362_EXP_2: L-Glutamine:D-fructose-6-phosphate aminotransferase (hexose | D-fructose-6-phosphate [cytoplasm] + L-Glutamine [cytoplasm] + 0.526025 prot-A0A8B4BVE4 [unknownCompartment3] => D-Glucosamine-phosphate [cytoplasm] + L-Glutamate [cytoplasm] | several | - | SAMN02745208_01874 | -